De Novo Triacylglycerol Biosynthesis TG(20:0/24:0/24:0) (SMP0091606, PW092627)

Organism: Rattus norvegicus
Category: Metabolic

Summary:
A triglyceride (TG, triacylglycerol, TAG, or triacylglyceride) is an ester derived from glycerol and three fatty acids. Triglycerides are the main constituents of body fat in humans and other animals, as well as vegetable fat. They are also present in the blood to enable the bidirectional transference of adipose fat and blood glucose from the liver, and are a major component of human skin oils (Wikipedia). De novo biosynthesis of triglycerides is also known as the phosphatidic acid pathway, and it is mainly associated with the liver and adipose tissue. All membrane-localized enzymes are coloured dark green in the image. First, dihydroxyacetone phosphate (or glycerone phosphate) from glycolysis is used by the cytosolic enzyme glycerol-3-phosphate dehydrogenase [NAD(+)] to synthesize sn-glycerol 3-phosphate. Second, the mitochondrial outer membrane enzyme glycerol-3-phosphate acyltransferase esterifies an acyl-group to the sn-1 position of sn-glycerol 3-phosphate to form 1-acyl-sn-glycerol 3-phosphate (lysophosphatidic acid or LPA). The next three steps are localized to the endoplasmic reticulum membrane. The enzyme 1-acyl-sn-glycerol-3-phosphate acyltransferase converts LPA into phosphatidic acid (1,2-diacyl-sn-glycerol 3-phosphate) by esterifying an acyl-group to the sn-2 position of the glycerol backbone. Next, magnesium-dependent phosphatidate phosphatase catalyzes the conversion of phosphatidic acid into diacylglycerol. Last, the enzyme diacylglycerol O-acyltransferase synthesizes triacylglycerol from diacylglycerol and a fatty acyl-CoA.

Proteins:
Glycerol-3-phosphate dehydrogenase [NAD(+)] (Gpd1l, D3ZAP9); Glycerol-3-phosphate acyltransferase 2, mitochondrial (Gpat2, D3ZI76); 1-acylglycerol-3-phosphate O-acyltransferase 1; Lipin 2; Diacylglycerol O-acyltransferase 1 (Dgat1, Q9ERM3)

Metabolites:
Coenzyme A; DG(20:0/24:0/0:0); Dihydroxyacetone phosphate; Eicosanoyl-CoA; Glycerol 3-phosphate; Hydrogen Ion; LPA(20:0/0:0); NAD; NADH; PA(20:0/24:0); Phosphate; TG(20:0/24:0/24:0); Tetracosanoyl-CoA; Water

Reactions and transport:
1. NADH + Dihydroxyacetone phosphate + Hydrogen Ion => NAD + Glycerol 3-phosphate; enzyme: Glycerol-3-phosphate dehydrogenase [NAD(+)], cytoplasmic (Gpd1l)
2. Eicosanoyl-CoA + Glycerol 3-phosphate => Coenzyme A + LPA(20:0/0:0); enzyme: Glycerol-3-phosphate acyltransferase 2, mitochondrial (Gpat2)
3. Transport: LPA(20:0/0:0) [Mitochondrial Outer Membrane] => LPA(20:0/0:0) [Endoplasmic Reticulum Membrane]
4. Tetracosanoyl-CoA + LPA(20:0/0:0) => Coenzyme A + PA(20:0/24:0); enzyme: 1-acylglycerol-3-phosphate O-acyltransferase 1
5. Water + PA(20:0/24:0) => DG(20:0/24:0/0:0) + Phosphate; enzyme: Lipin 2
6. Tetracosanoyl-CoA + DG(20:0/24:0/0:0) => Coenzyme A + TG(20:0/24:0/24:0); enzyme: Diacylglycerol O-acyltransferase (Dgat1)

Linked pathways:
Glycolysis via Dihydroxyacetone phosphate